A KEGG organism pathway
Organism: Haemophilus influenzae R2846 (nontypeable) (Prokaryotes > Bacteria > other Gammaproteobacteria > Haemophilus)
Projected from a reference pathway through KEGG orthologs, so not all of it need apply to this organism.

Reaction sequence 1:
1. beta-D-Glucose 6-phosphate => D-Glucono-1,5-lactone 6-phosphate. beta-D-Glucose 6-phosphate + NADP+ <=> D-Glucono-1,5-lactone 6-phosphate + NADPH + H+ (R02736, EC 1.1.1.363, 1.1.1.49). Catalysed by glucose-6-phosphate 1-dehydrogenase: zwf (R2846_0026). Alternatively: beta-D-Glucose 6-phosphate + NAD+ <=> D-Glucono-1,5-lactone 6-phosphate + NADH + H+ (R10907, EC 1.1.1.363). Catalysed by glucose-6-phosphate 1-dehydrogenase: zwf.
2. D-Glucono-1,5-lactone 6-phosphate => 6-Phospho-D-gluconate. D-Glucono-1,5-lactone 6-phosphate + H2O <=> 6-Phospho-D-gluconate (R02035, EC 3.1.1.31). Catalysed by 6-phosphogluconolactonase: pgl (R2846_0027).
3. 6-Phospho-D-gluconate => D-Ribulose 5-phosphate. 6-Phospho-D-gluconate + NADP+ <=> D-Ribulose 5-phosphate + CO2 + NADPH + H+ (R01528, EC 1.1.1.44). Catalysed by 6-phosphogluconate dehydrogenase: gnd (R2846_0030). Alternatively: 6-Phospho-D-gluconate + NAD+ <=> D-Ribulose 5-phosphate + CO2 + NADH + H+ (R10221, EC 1.1.1.343). Catalysed by 6-phosphogluconate dehydrogenase: gnd.
4. D-Ribulose 5-phosphate <=> D-Xylulose 5-phosphate (R01529, EC 5.1.3.1). Catalysed by ribulose-phosphate 3-epimerase: rpe (R2846_0018).
5. From the product of step 3: D-Ribulose 5-phosphate <=> D-Ribose 5-phosphate. D-Ribose 5-phosphate <=> D-Ribulose 5-phosphate (R01056, EC 5.3.1.6). Catalysed by ribose 5-phosphate isomerase A: rpiA (R2846_0115).
6. D-Ribose 5-phosphate + D-Xylulose 5-phosphate <=> Sedoheptulose 7-phosphate + D-Glyceraldehyde 3-phosphate. Sedoheptulose 7-phosphate + D-Glyceraldehyde 3-phosphate <=> D-Ribose 5-phosphate + D-Xylulose 5-phosphate (R01641, EC 2.2.1.1). Catalysed by transketolase: tktA (R2846_1300).
7. Sedoheptulose 7-phosphate + D-Glyceraldehyde 3-phosphate <=> D-Erythrose 4-phosphate + D-Fructose 6-phosphate (R08575, EC 2.2.1.2). Catalysed by transaldolase: talB (R2846_1216).
8. D-Erythrose 4-phosphate + D-Xylulose 5-phosphate <=> D-Fructose 6-phosphate + D-Glyceraldehyde 3-phosphate. D-Fructose 6-phosphate + D-Glyceraldehyde 3-phosphate <=> D-Erythrose 4-phosphate + D-Xylulose 5-phosphate (R01067, EC 2.2.1.1). Catalysed by transketolase: tktA.
9. D-Fructose 6-phosphate <=> alpha-D-Glucose 6-phosphate. alpha-D-Glucose 6-phosphate <=> D-Fructose 6-phosphate (R13199, EC 5.3.1.9). Catalysed by glucose-6-phosphate isomerase: pgi (R2846_1052).
10. alpha-D-Glucose 6-phosphate <=> beta-D-Glucose 6-phosphate (R02739, EC 5.3.1.9). Catalysed by glucose-6-phosphate isomerase: pgi.

Reaction sequence 2 (genes listed for only part of it):
1. D-Ribulose 5-phosphate + Formaldehyde <=> D-arabino-Hex-3-ulose 6-phosphate. Reaction R05338. No gene is listed for this step.
2. D-arabino-Hex-3-ulose 6-phosphate <=> D-Fructose 6-phosphate. Reaction R05339. No gene is listed for this step.
3. D-Fructose 6-phosphate => D-Fructose 1,6-bisphosphate. ATP + D-Fructose 6-phosphate <=> ADP + D-Fructose 1,6-bisphosphate (R00756, EC 2.7.1.11). Catalysed by 6-phosphofructokinase 1: pfkA (R2846_1329).
4. D-Fructose 1,6-bisphosphate <=> D-Glyceraldehyde 3-phosphate. D-Fructose 1,6-bisphosphate <=> Glycerone phosphate + D-Glyceraldehyde 3-phosphate (R01068, EC 4.1.2.13). Catalysed by fructose-bisphosphate aldolase, class II: fba (R2846_0061).

Further reactions:
  2-Dehydro-3-deoxy-6-phospho-D-gluconate <=> D-Glyceraldehyde 3-phosphate + Pyruvate (R05605, EC 4.1.2.14). Catalysed by 2-dehydro-3-deoxyphosphogluconate aldolase / (4S)-4-hydroxy-2-oxoglutarate aldolase: kdgA (R2846_0599).
  D-Ribose 5-phosphate <=> 5-Phospho-alpha-D-ribose 1-diphosphate. ATP + D-Ribose 5-phosphate <=> AMP + 5-Phospho-alpha-D-ribose 1-diphosphate (R01049, EC 2.7.6.1). Catalysed by ribose-phosphate pyrophosphokinase: prsA (R2846_1085).
  2-Dehydro-3-deoxy-D-gluconate => 2-Dehydro-3-deoxy-6-phospho-D-gluconate. ATP + 2-Dehydro-3-deoxy-D-gluconate <=> ADP + 2-Dehydro-3-deoxy-6-phospho-D-gluconate (R01541, EC 2.7.1.45). Catalysed by 2-dehydro-3-deoxygluconokinase: kdgK (R2846_0597).
  D-Fructose 1,6-bisphosphate => D-Fructose 6-phosphate. D-Fructose 1,6-bisphosphate + H2O <=> D-Fructose 6-phosphate + Orthophosphate (R00762, EC 3.1.3.11). Catalysed by fructose-1,6-bisphosphatase II: glpX (R2846_1667); fructose-1,6-bisphosphatase I: fbp (R2846_1125).
  alpha-D-Glucose 6-phosphate <=> beta-D-Fructose 6-phosphate (R02740, EC 5.3.1.9). Catalysed by glucose-6-phosphate isomerase: pgi.
  D-Ribose <=> D-Ribose 5-phosphate. ATP + D-Ribose <=> ADP + D-Ribose 5-phosphate (R01051, EC 2.7.1.15). Catalysed by ribokinase: rbsK (R2846_0078).
  2-Deoxy-D-ribose 5-phosphate <=> D-Glyceraldehyde 3-phosphate. 2-Deoxy-D-ribose 5-phosphate <=> D-Glyceraldehyde 3-phosphate + Acetaldehyde (R01066, EC 4.1.2.4). Catalysed by deoxyribose-phosphate aldolase: deoC (R2846_1225).
  Deoxyribose <=> 2-Deoxy-D-ribose 5-phosphate. 2-Deoxy-D-ribose 5-phosphate + ADP <=> Deoxyribose + ATP (R02750, EC 2.7.1.15). Catalysed by ribokinase: rbsK.

The pathway described above: Pentose phosphate pathway - Haemophilus influenzae R2846 (nontypeable)
KEGG pathway hie00030
Class: Metabolism > Carbohydrate metabolism

Modules complete in this genome:
  Pentose phosphate pathway (Pentose phosphate cycle) (M00004)
  PRPP biosynthesis, ribose-5P => PRPP (M00005)
  Pentose phosphate pathway, oxidative phase, glucose-6P => ribulose-5P (M00006)
  Pentose phosphate pathway, non-oxidative phase, fructose-6P => ribose-5P (M00007)
